One subsystem of 195.3313 (emmamglass/PATHGENN), a genome-scale metabolic model of Campylobacter coli: 3 reactions and 1 gene.
The model file names no subsystems; reactions are grouped by the subsystem or pathway that their identifiers have in BiGG, VMH, KEGG or MetaCyc, so a group may be only a fragment of its pathway.

reaction | equation | compartment | EC | gene rule | PMID
(-)-Limonene,NADPH:oxygen oxidoreductase (6-hydroxylating) | Limonene + NADPH + O2 + H+ → (-)-trans-Carveol + H2O + NADP | cytosol | 1.14.13.48 | ag:AAC25032 | -
Carveol Dehydrogenase | NADP + (-)-trans-Carveol ⇌ Carvol + NADPH + H+ | cytosol | 1.1.1.243 | ag:AAC25032 | -
(-)-Limonene,NADPH:oxygen oxidoreductase (7-hydroxylating) | NADPH + O2 + H+ + Limonene → Perillyl alcohol + H2O + NADP | cytosol | 1.14.13.49 | ag:AAC25032 | -

Subsystem: Monoterpenoid biosynthesis